AGORA2 Salmonella enterica subsp enterica serovar Typhimurium str STm4: Thiamine metabolism
Organism: Salmonella enterica subsp enterica serovar Typhimurium str STm4
14 reactions and 22 genes.

1. 4-amino-5-hydroxymethyl-2-methylpyrimidine synthetase
   5-amino-1-(5-phospho-D-ribosyl)imidazole + H2O → 4-Amino-5-hydroxymethyl-2-methylpyrimidine + glycolaldehyde + 0.5 O2 + phosphate  (cytosol)
   Genes: B574_RS32205

2. hydroxymethylpyrimidine kinase (ATP), EC 2.7.1.49
   4-Amino-5-hydroxymethyl-2-methylpyrimidine + ATP → 4-Amino-2-methyl-5-phosphomethylpyrimidine + ADP + H+  (cytosol)
   Genes: B574_RS45650

3. phosphomethylpyrimidine kinase, EC 2.7.4.7
   4-Amino-2-methyl-5-phosphomethylpyrimidine + ATP → 2-Methyl-4-amino-5-hydroxymethylpyrimidine diphosphate + ADP  (cytosol)
   Genes: 1218146.3.2214_18.peg

4. thiamine-phosphate diphosphorylase, EC 2.5.1.3
   2-Methyl-4-amino-5-hydroxymethylpyrimidine diphosphate + 4-Methyl-5-(2-phosphoethyl)-thiazole + H+ → Diphosphate + Thiamin monophosphate  (cytosol)
   Genes: B574_RS32210

5. thiamine-phosphate kinase, EC 2.7.4.16
   ATP + Thiamin monophosphate → ADP + Thiamine diphosphate  (cytosol)
   Genes: WP_000752138.1 or B574_RS40045

6. Thiamine-phosphate diphosphorylase
   2-Methyl-4-amino-5-hydroxymethylpyrimidine diphosphate + 4-Methyl-5-[2-(phosphonooxy)ethyl]-1,3-thiazole-2-carboxylate + 2 H+ ⇌ CO2 + Diphosphate + Thiamin monophosphate  (cytosol)
   Genes: 1218146.3.4210_5.peg

7. 4-amino-2-methyl-5-phosphomethylpyrimidine synthetase
   5-amino-1-(5-phospho-D-ribosyl)imidazole + H2O + NAD+ → 4-Amino-2-methyl-5-phosphomethylpyrimidine + 2 Formate + 3 H+ + NADH  (cytosol)

8. 4-amino-2-methyl-5-phosphomethylpyrimidine synthetase
   5-amino-1-(5-phospho-D-ribosyl)imidazole + S-Adenosyl-L-methionine → 4-Amino-2-methyl-5-phosphomethylpyrimidine + carbon monoxide + 5-Deoxyadenosine + Formate + 2 H+ + L-methionine  (cytosol)
   Genes: 1218146.3.4211_16.peg

9. tRNA uracil 4-sulfurtransferase
   Adenylyl-[ThiS protein] + S-sulfanylcysteine-[IscS protein] + NADPH ⇌ AMP + HS-[IscS protein] + NADP+ + Thiocarboxy-[ThiS protein]  (cytosol)
   Genes: 1218146.3.401_21.peg

10. Thiazole synthase
   1-deoxy-D-xylulose 5-phosphate + Iminoglycine + Thiocarboxy-[ThiS protein] ⇌ 2-[(2R,5Z)-2-Carboxy-4-methylthiazol-5(2H)-ylidene]ethyl phosphate + 2 H2O + H+ + [ThiS protein]  (cytosol)
   Genes: 1218146.3.4207.peg

11. thiazole phosphate synthesis
   ATP + L-cysteine + 1-deoxy-D-xylulose 5-phosphate + L-tyrosine → 4-Hydroxy-benzyl alcohol + 4-Methyl-5-(2-phosphoethyl)-thiazole + L-alanine + AMP + CO2 + H2O + H+ + Diphosphate  (cytosol)
   Genes: unknown gene and WP_000143859.1 and unknown gene and B574_RS32215 and (B574_RS32220 or WP_001166831.1) and B574_RS32225

12. thiamine kinase, EC 2.7.1.89
   ATP + Thiamin → ADP + H+ + Thiamin monophosphate  (cytosol)
   Genes: (WP_001257342.1 or B574_RS30890) or WP_001030542.1

13. thiaminase, EC 3.5.99.2
   H2O + Thiamin → 4-Amino-5-hydroxymethyl-2-methylpyrimidine + 4-Methyl-5-(2-hydroxyethyl)-thiazole + H+  (cytosol)
   Genes: WP_001237059.1 or B574_RS41345

14. hydroxyethylthiazole kinase, EC 2.7.1.50
   4-Methyl-5-(2-hydroxyethyl)-thiazole + ATP → 4-Methyl-5-(2-phosphoethyl)-thiazole + ADP + H+  (cytosol)
   Genes: B574_RS45655 or WP_001182156.1

Genes: B574_RS32205, 1218146.3.4211_16.peg, 1218146.3.4207.peg, B574_RS45655, WP_001182156.1, B574_RS45650, 1218146.3.2214_18.peg, 1218146.3.401_21.peg, WP_000143859.1, B574_RS32215, B574_RS32220, WP_001166831.1, B574_RS32225, WP_001257342.1, B574_RS30890, WP_001030542.1, WP_001237059.1, B574_RS41345, WP_000752138.1, B574_RS40045, B574_RS32210, 1218146.3.4210_5.peg